# Metabolic pathways - Vibrio aquimaris (part 4 of 8)
KEGG pathway vaq01100
Organism: Vibrio aquimaris (Prokaryotes > Bacteria > other Gammaproteobacteria > Vibrio)
The steps and any description are KEGG's general ones. This genome's genes are matched to them by orthology.
Only part of this genome's gene assignments is listed here.

Fatty acid biosynthesis, initiation (module M00082, complete in this genome):
1. Acetyl-CoA <=> Malonyl-CoA. ATP + Acetyl-CoA + HCO3- <=> ADP + Orthophosphate + Malonyl-CoA (R00742, EC 6.4.1.2). Catalysed by acetyl-CoA carboxylase, biotin carboxylase subunit: accC (FIV01_13600); acetyl-CoA carboxylase carboxyl transferase subunit alpha: accA (FIV01_11160); acetyl-CoA carboxylase carboxyl transferase subunit beta: accD1 (FIV01_10525), accD2 (FIV01_16070); acetyl-CoA carboxylase biotin carboxyl carrier protein: accB (FIV01_13595).
2. Malonyl-CoA <=> Malonyl-[acyl-carrier protein]. Malonyl-CoA + Acyl-carrier protein <=> CoA + Malonyl-[acyl-carrier protein] (R01626, EC 2.3.1.39). Catalysed by [acyl-carrier-protein] S-malonyltransferase: fabD (FIV01_09870).
3. From the substrate of step 1: Acetyl-CoA <=> Acetyl-[acyl-carrier protein]. Reaction R01624.
4. Acetyl-[acyl-carrier protein] + Malonyl-[acyl-carrier protein] <=> Acetoacetyl-[acp]. Reaction R04355 (fabB, fabF), as in step 1 of module M00083.
- Alternative to steps 3-4: Acetyl-CoA + Malonyl-[acyl-carrier protein] <=> Acetoacetyl-[acp]. Acetyl-CoA + Malonyl-[acyl-carrier protein] <=> Acetoacetyl-[acp] + CoA + CO2 (R10707, EC 2.3.1.180). Catalysed by 3-oxoacyl-[acyl-carrier-protein] synthase III: fabH1 (FIV01_09875), fabH2 (FIV01_15910).

Glycogen biosynthesis, glucose-1P => glycogen/starch (module M00854, complete in this genome):
1. D-Glucose 1-phosphate <=> UDP-glucose. UTP + D-Glucose 1-phosphate <=> Diphosphate + UDP-glucose (R00289, EC 2.7.7.9). Catalysed by UTP--glucose-1-phosphate uridylyltransferase: gtaB (FIV01_01705).
2. UDP-glucose <=> Amylose. Reaction R00292.
3. From the substrate of step 1: D-Glucose 1-phosphate <=> ADP-glucose. ATP + D-Glucose 1-phosphate <=> Diphosphate + ADP-glucose (R00948, EC 2.7.7.27). Catalysed by glucose-1-phosphate adenylyltransferase: glgC (FIV01_05385).
4. ADP-glucose <=> Amylose. ADP-glucose + Amylose <=> ADP + Amylose (R02421, EC 2.4.1.21). Catalysed by starch synthase: glgA (FIV01_05390).
5. Amylose <=> Starch (R02110, EC 2.4.1.18). Catalysed by 1,4-alpha-glucan branching enzyme: glgB (FIV01_18245).

Lipoic acid biosynthesis, plants and bacteria, octanoyl-ACP => dihydrolipoyl-E2/H (module M00881, complete in this genome):
1. Octanoyl-[acp] <=> [Lipoyl-carrier protein E2]-N6-octanoyl-L-lysine. Octanoyl-[acp] + Lipoyl-carrier protein E2 <=> [Lipoyl-carrier protein E2]-N6-octanoyl-L-lysine + Acyl-carrier protein (R12427, EC 2.3.1.181). Catalysed by lipoyl(octanoyl) transferase: lipB (FIV01_03540).
2. [Lipoyl-carrier protein E2]-N6-octanoyl-L-lysine <=> Enzyme N6-(dihydrolipoyl)lysine. [Lipoyl-carrier protein E2]-N6-octanoyl-L-lysine + [Fe-S] cluster scaffold protein carrying a [4Fe-4S]2+ cluster + 2 S-Adenosyl-L-methionine + 2 Reduced [2Fe-2S] ferredoxin + 8 H+ <=> Enzyme N6-(dihydrolipoyl)lysine + [Fe-S] cluster scaffold protein + 2 Hydrogen sulfide + 4 Fe2+ + 2 L-Methionine + 2 5'-Deoxyadenosine + 2 Oxidized [2Fe-2S] ferredoxin (R12423, EC 2.8.1.8). Catalysed by lipoyl synthase: lipA (FIV01_03535).
3. From the substrate of step 1: Octanoyl-[acp] <=> [Glycine cleavage system H]-N6-octanoyl-L-lysine. Octanoyl-[acp] + Glycine cleavage system H <=> [Glycine cleavage system H]-N6-octanoyl-L-lysine + Acyl-carrier protein (R12428, EC 2.3.1.181). Catalysed by lipoyl(octanoyl) transferase: lipB.
4. [Glycine cleavage system H]-N6-octanoyl-L-lysine <=> Dihydrolipoylprotein. [Glycine cleavage system H]-N6-octanoyl-L-lysine + [Fe-S] cluster scaffold protein carrying a [4Fe-4S]2+ cluster + 2 S-Adenosyl-L-methionine + 2 Reduced [2Fe-2S] ferredoxin + 8 H+ <=> Dihydrolipoylprotein + [Fe-S] cluster scaffold protein + 2 Hydrogen sulfide + 4 Fe2+ + 2 L-Methionine + 2 5'-Deoxyadenosine + 2 Oxidized [2Fe-2S] ferredoxin (R12424, EC 2.8.1.8). Catalysed by lipoyl synthase: lipA.

Guanine ribonucleotide degradation, GMP => Urate (module M00959, complete in this genome):
1. GMP <=> Guanosine. GMP + H2O <=> Guanosine + Orthophosphate (R01227, EC 3.1.3.5). Catalysed by 5'-nucleotidase: FIV01_16160; 5'/3'-nucleotidase: surE; 5'-nucleotidase / UDP-sugar diphosphatase: yfkN.
2. Guanosine <=> Guanine. Guanosine + Orthophosphate <=> Guanine + alpha-D-Ribose 1-phosphate (R02147, EC 2.4.2.1). Catalysed by purine-nucleoside phosphorylase: deoD1, deoD2; purine-nucleoside/S-methyl-5'-thioadenosine phosphorylase / adenosine deaminase: yfiH.
3. Guanine <=> Xanthine. Guanine + H2O <=> Xanthine + Ammonia (R01676, EC 3.5.4.3). Catalysed by guanine deaminase: guaD (FIV01_18780).
4. Xanthine <=> Urate. Reaction R02103 (hcrC, pucD), as in step 7 of module M00958.

Serine biosynthesis, glycerate-3P => serine (module M00020, complete in this genome):
1. 3-Phospho-D-glycerate <=> 3-Phosphonooxypyruvate. 3-Phospho-D-glycerate + NAD+ <=> 3-Phosphonooxypyruvate + NADH + H+ (R01513, EC 1.1.1.95). Catalysed by D-3-phosphoglycerate dehydrogenase / 2-oxoglutarate reductase: serA (FIV01_02285).
2. 3-Phosphonooxypyruvate <=> O-Phospho-L-serine. O-Phospho-L-serine + 2-Oxoglutarate <=> 3-Phosphonooxypyruvate + L-Glutamate (R04173, EC 2.6.1.52). Catalysed by phosphoserine aminotransferase: serC.
3. O-Phospho-L-serine <=> L-Serine. O-Phospho-L-serine + H2O <=> L-Serine + Orthophosphate (R00582, EC 3.1.3.3). Catalysed by phosphoserine phosphatase: serB (FIV01_11520).

Phenylalanine biosynthesis, chorismate => phenylpyruvate => phenylalanine (module M00024, complete in this genome):
1. Chorismate <=> Prephenate (R01715, EC 5.4.99.5). Catalysed by chorismate mutase / prephenate dehydratase: pheA (FIV01_02750); chorismate mutase / prephenate dehydrogenase: tyrA (FIV01_02710).
2. Prephenate <=> Phenylpyruvate. Prephenate <=> Phenylpyruvate + H2O + CO2 (R01373, EC 4.2.1.51). Catalysed by chorismate mutase / prephenate dehydratase: pheA.
3. Phenylpyruvate <=> L-Phenylalanine. L-Phenylalanine + 2-Oxoglutarate <=> Phenylpyruvate + L-Glutamate (R00694, EC 2.6.1.1, 2.6.1.57, 2.6.1.9). Catalysed by aspartate aminotransferase: tyrB; histidinol-phosphate aminotransferase: hisC; aromatic-amino-acid transaminase: aspC.

Proline biosynthesis, glutamate => proline (module M00015, complete in this genome):
1. L-Glutamate <=> L-Glutamyl 5-phosphate. ATP + L-Glutamate <=> ADP + L-Glutamyl 5-phosphate (R00239, EC 2.7.2.11). Catalysed by glutamate 5-kinase: proB (FIV01_11310).
2. L-Glutamyl 5-phosphate <=> L-Glutamate 5-semialdehyde. L-Glutamate 5-semialdehyde + Orthophosphate + NADP+ <=> L-Glutamyl 5-phosphate + NADPH + H+ (R03313, EC 1.2.1.41). Catalysed by glutamate-5-semialdehyde dehydrogenase: proA (FIV01_11305).
3. L-Glutamate 5-semialdehyde <=> (S)-1-Pyrroline-5-carboxylate. L-Glutamate 5-semialdehyde <=> (S)-1-Pyrroline-5-carboxylate + H2O (R03314). Non-enzymatic.
4. (S)-1-Pyrroline-5-carboxylate <=> L-Proline. L-Proline + NADP+ <=> (S)-1-Pyrroline-5-carboxylate + NADPH + H+ (R01251, EC 1.5.1.2). Catalysed by pyrroline-5-carboxylate reductase: proC (FIV01_01950).

Betaine biosynthesis, choline => betaine (module M00555, complete in this genome):
1. Choline <=> Betaine aldehyde. Choline + Acceptor <=> Betaine aldehyde + Reduced acceptor (R01025, EC 1.1.99.1). Catalysed by choline dehydrogenase: betA (FIV01_16605).
2. Betaine aldehyde <=> Betaine. Betaine aldehyde + NAD+ + H2O <=> Betaine + NADH + 2 H+ (R02565, EC 1.2.1.8). Catalysed by betaine-aldehyde dehydrogenase: betB (FIV01_16610). Alternatively: Betaine aldehyde + NADP+ + H2O <=> Betaine + NADPH + 2 H+ (R02566, EC 1.2.1.8). Catalysed by betaine-aldehyde dehydrogenase: betB.

Phosphatidylethanolamine (PE) biosynthesis, PA => PS => PE (module M00093, complete in this genome):
1. Phosphatidate <=> CDP-diacylglycerol. CTP + Phosphatidate <=> Diphosphate + CDP-diacylglycerol (R01799, EC 2.7.7.41). Catalysed by phosphatidate cytidylyltransferase: cdsA (FIV01_11215).
2. CDP-diacylglycerol <=> Phosphatidylserine. CDP-diacylglycerol + L-Serine <=> CMP + Phosphatidylserine (R01800, EC 2.7.8.8). Catalysed by CDP-diacylglycerol---serine O-phosphatidyltransferase: pssA (FIV01_00830).
3. Phosphatidylserine <=> Phosphatidylethanolamine. Phosphatidylserine <=> Phosphatidylethanolamine + CO2 (R02055, EC 4.1.1.65). Catalysed by phosphatidylserine decarboxylase: psd (FIV01_01370).

Arginine biosynthesis, ornithine => arginine (module M00844, complete in this genome):
1. Carbamoyl phosphate + L-Ornithine <=> L-Citrulline. Carbamoyl phosphate + L-Ornithine <=> Orthophosphate + L-Citrulline (R01398, EC 2.1.3.3). Catalysed by ornithine carbamoyltransferase: argF1 (FIV01_12775), argF2 (FIV01_13525).
2. L-Citrulline + L-Aspartate <=> N-(L-Arginino)succinate. ATP + L-Citrulline + L-Aspartate <=> AMP + Diphosphate + N-(L-Arginino)succinate (R01954, EC 6.3.4.5). Catalysed by argininosuccinate synthase: argG (FIV01_01095).
3. N-(L-Arginino)succinate <=> L-Arginine + Fumarate. N-(L-Arginino)succinate <=> Fumarate + L-Arginine (R01086, EC 4.3.2.1). Catalysed by argininosuccinate lyase / amino-acid N-acetyltransferase: argH.

Cysteine biosynthesis, serine => cysteine (module M00021, complete in this genome):
1. L-Serine <=> O-Acetyl-L-serine. L-Serine + Acetyl-CoA <=> O-Acetyl-L-serine + CoA (R00586, EC 2.3.1.30). Catalysed by serine O-acetyltransferase: cysE (FIV01_01065).
2. O-Acetyl-L-serine + Hydrogen sulfide <=> L-Cysteine. O-Acetyl-L-serine + Hydrogen sulfide <=> L-Cysteine + Acetate (R00897, EC 2.5.1.47). Catalysed by cysteine synthase: cysK2 (FIV01_03650), cysK3 (FIV01_09620), cysK4 (FIV01_18620).

Glutathione biosynthesis, glutamate => glutathione (module M00118, complete in this genome):
1. L-Glutamate <=> gamma-L-Glutamyl-L-cysteine. ATP + L-Glutamate + L-Cysteine <=> ADP + Orthophosphate + gamma-L-Glutamyl-L-cysteine (R00894, EC 6.3.2.2). Catalysed by glutamate---cysteine ligase: gshA (FIV01_12610).
2. gamma-L-Glutamyl-L-cysteine <=> Glutathione. ATP + gamma-L-Glutamyl-L-cysteine + Glycine <=> ADP + Orthophosphate + Glutathione (R00497, EC 6.3.2.3). Catalysed by glutathione synthase: gshB (FIV01_01980).

Phosphate acetyltransferase-acetate kinase pathway, acetyl-CoA => acetate (module M00579, complete in this genome):
1. Acetyl-CoA <=> Acetyl phosphate. Acetyl-CoA + Orthophosphate <=> CoA + Acetyl phosphate (R00230, EC 2.3.1.8). Catalysed by phosphate acetyltransferase: pta (FIV01_09345).
2. Acetyl phosphate <=> Acetate. ATP + Acetate <=> ADP + Acetyl phosphate (R00315, EC 2.7.2.1). Catalysed by acetate kinase: ackA1 (FIV01_09340), ackA2 (FIV01_14820).

Glycogen degradation, glycogen => glucose-6P (module M00855, complete in this genome):
1. Starch <=> D-Glucose 1-phosphate. Starch + Orthophosphate <=> Amylose + D-Glucose 1-phosphate (R02111, EC 2.4.1.1). Catalysed by glycogen phosphorylase: malP (FIV01_18255); 4-alpha-glucanotransferase: malQ (FIV01_18250); pullulanase: pulA (FIV01_16950).
2. D-Glucose 1-phosphate <=> D-Glucose 6-phosphate (R08639, EC 5.4.2.2). Catalysed by phosphoglucomutase: pgm (FIV01_10945).

Proline degradation, proline => glutamate (module M00970, complete in this genome):
1. L-Proline <=> (S)-1-Pyrroline-5-carboxylate. L-Proline + Quinone <=> (S)-1-Pyrroline-5-carboxylate + Hydroquinone (R01253, EC 1.5.5.2). Catalysed by RHH-type transcriptional regulator, proline utilization regulon repressor / proline dehydrogenase / delta 1-pyrroline-5-carboxylate dehydrogenase: putA (FIV01_18025).
2. (S)-1-Pyrroline-5-carboxylate <=> L-Glutamate 5-semialdehyde. L-Glutamate 5-semialdehyde <=> (S)-1-Pyrroline-5-carboxylate + H2O (R03314). Non-enzymatic.
3. L-Glutamate 5-semialdehyde <=> L-Glutamate. L-Glutamate 5-semialdehyde + NADP+ + H2O <=> L-Glutamate + NADPH + H+ (R13148, EC 1.2.1.88). Catalysed by RHH-type transcriptional regulator, proline utilization regulon repressor / proline dehydrogenase / delta 1-pyrroline-5-carboxylate dehydrogenase: putA.

Reductive pentose phosphate cycle (Calvin cycle) (module M00165, partly present):
1. CO2 + D-Ribulose 1,5-bisphosphate <=> 3-Phospho-D-glycerate. Reaction R00024.
2. 3-Phospho-D-glycerate <=> 3-Phospho-D-glyceroyl phosphate. Reaction R01512 (pgk), as in step 4 of module M00003.
3. 3-Phospho-D-glyceroyl phosphate <=> D-Glyceraldehyde 3-phosphate. Reaction R01061 (gapA, gap2), as in step 5 of module M00003.
4. D-Glyceraldehyde 3-phosphate <=> Glycerone phosphate. Reaction R01015 (tpiA), as in step 6 of module M00003.
5. D-Glyceraldehyde 3-phosphate + Glycerone phosphate <=> D-Fructose 1,6-bisphosphate. Reaction R01068 (fbaA), as in step 7 of module M00003.
6. D-Fructose 1,6-bisphosphate <=> D-Fructose 6-phosphate. Reaction R00762 (glpX, fbp), as in step 8 of module M00003.
7. D-Fructose 6-phosphate + D-Glyceraldehyde 3-phosphate <=> D-Erythrose 4-phosphate + D-Xylulose 5-phosphate. Reaction R01067 (tktA1, tktA2), as in step 8 of module M00004.
8. D-Erythrose 4-phosphate + Glycerone phosphate <=> Sedoheptulose 1,7-bisphosphate. Sedoheptulose 1,7-bisphosphate <=> Glycerone phosphate + D-Erythrose 4-phosphate (R01829, EC 4.1.2.13). Catalysed by fructose-bisphosphate aldolase, class II: fbaA.
9. From the product of step 7: D-Erythrose 4-phosphate + D-Fructose 6-phosphate <=> Sedoheptulose 7-phosphate + D-Glyceraldehyde 3-phosphate. Reaction R08575 (talB), as in step 7 of module M00004.
10. From the product of step 8: Sedoheptulose 1,7-bisphosphate <=> Sedoheptulose 7-phosphate. Reaction R01845.
11. Sedoheptulose 7-phosphate + D-Glyceraldehyde 3-phosphate <=> D-Ribose 5-phosphate + D-Xylulose 5-phosphate. Reaction R01641 (tktA1, tktA2), as in step 6 of module M00004.
12. D-Ribose 5-phosphate <=> D-Ribulose 5-phosphate. Reaction R01056 (rpiA), as in step 5 of module M00004.
13. From the product of step 11: D-Xylulose 5-phosphate <=> D-Ribulose 5-phosphate. Reaction R01529 (rpe), as in step 4 of module M00004.
14. D-Ribulose 5-phosphate <=> D-Ribulose 1,5-bisphosphate. ATP + D-Ribulose 5-phosphate <=> ADP + D-Ribulose 1,5-bisphosphate (R01523, EC 2.7.1.19). Catalysed by phosphoribulokinase: cfxP (FIV01_13445).

Leucine degradation, leucine => acetoacetate + acetyl-CoA (module M00036, partly present):
1. L-Leucine <=> 4-Methyl-2-oxopentanoate. L-Leucine + 2-Oxoglutarate <=> 4-Methyl-2-oxopentanoate + L-Glutamate (R01090, EC 2.6.1.42). Catalysed by branched-chain amino acid aminotransferase: ilvE.
2. 4-Methyl-2-oxopentanoate + Enzyme N6-(lipoyl)lysine => [Dihydrolipoyllysine-residue (2-methylpropanoyl)transferase] S-(3-methylbutanoyl)dihydrolipoyllysine. 4-Methyl-2-oxopentanoate + Thiamin diphosphate <=> 3-Methyl-1-hydroxybutyl-ThPP + CO2 (R07601, EC 1.2.4.4). Catalysed by 2-oxoisovalerate dehydrogenase E1 component subunit alpha: pdhA (FIV01_15955); 2-oxoisovalerate dehydrogenase E1 component subunit beta: pdhB (FIV01_15960). Then: 3-Methyl-1-hydroxybutyl-ThPP + Enzyme N6-(lipoyl)lysine <=> [Dihydrolipoyllysine-residue (2-methylpropanoyl)transferase] S-(3-methylbutanoyl)dihydrolipoyllysine + Thiamin diphosphate (R07602, EC 1.2.4.4). Catalysed by 2-oxoisovalerate dehydrogenase E1 component subunit alpha: pdhA; 2-oxoisovalerate dehydrogenase E1 component subunit beta: pdhB.
3. [Dihydrolipoyllysine-residue (2-methylpropanoyl)transferase] S-(3-methylbutanoyl)dihydrolipoyllysine <=> 3-Methylbutanoyl-CoA + Enzyme N6-(dihydrolipoyl)lysine. 3-Methylbutanoyl-CoA + Enzyme N6-(dihydrolipoyl)lysine <=> CoA + [Dihydrolipoyllysine-residue (2-methylpropanoyl)transferase] S-(3-methylbutanoyl)dihydrolipoyllysine (R04097, EC 2.3.1.168). Catalysed by 2-oxoisovalerate dehydrogenase E2 component (dihydrolipoyl transacylase): pdhC (FIV01_15965).
4. Enzyme N6-(dihydrolipoyl)lysine <=> Enzyme N6-(lipoyl)lysine. Reaction R07618 (pdhD, lpdA), as in step 6 of module M00009.
5. From the product of step 3: 3-Methylbutanoyl-CoA <=> 3-Methylcrotonyl-CoA. 3-Methylbutanoyl-CoA + FAD <=> 3-Methylcrotonyl-CoA + FADH2 (R04095, EC 1.3.8.4). Catalysed by isovaleryl-CoA dehydrogenase: acdA2 (FIV01_16030).
6. 3-Methylcrotonyl-CoA <=> 3-Methylglutaconyl-CoA. ATP + 3-Methylcrotonyl-CoA + HCO3- <=> ADP + Orthophosphate + 3-Methylglutaconyl-CoA (R04138, EC 6.4.1.4). Catalysed by 3-methylcrotonyl-CoA carboxylase beta subunit: FIV01_16035.
7. 3-Methylglutaconyl-CoA <=> (S)-3-Hydroxy-3-methylglutaryl-CoA. (S)-3-Hydroxy-3-methylglutaryl-CoA <=> 3-Methylglutaconyl-CoA + H2O (R02085, EC 4.2.1.18). Catalysed by methylglutaconyl-CoA hydratase: FIV01_16040.
8. (S)-3-Hydroxy-3-methylglutaryl-CoA <=> Acetoacetate. (S)-3-Hydroxy-3-methylglutaryl-CoA <=> Acetyl-CoA + Acetoacetate (R01360, EC 4.1.3.4). Catalysed by hydroxymethylglutaryl-CoA lyase: yngG (FIV01_16045).

Glycolysis (Embden-Meyerhof pathway), glucose => pyruvate (module M00001, partly present):
1. alpha-D-Glucose <=> alpha-D-Glucose 6-phosphate. Reaction R01786 or R02189 or R09085.
2. alpha-D-Glucose 6-phosphate <=> D-Fructose 6-phosphate. Reaction R13199 (pgi), as in step 9 of module M00004.
3. D-Fructose 6-phosphate <=> D-Fructose 1,6-bisphosphate. ATP + D-Fructose 6-phosphate <=> ADP + D-Fructose 1,6-bisphosphate (R00756, EC 2.7.1.11). Catalysed by 6-phosphofructokinase 1: pfkA (FIV01_01215).
4. D-Fructose 1,6-bisphosphate <=> Glycerone phosphate + D-Glyceraldehyde 3-phosphate. Reaction R01068 (fbaA), as in step 7 of module M00003.
5. Glycerone phosphate <=> D-Glyceraldehyde 3-phosphate. Reaction R01015 (tpiA), as in step 6 of module M00003.
6. D-Glyceraldehyde 3-phosphate <=> 3-Phospho-D-glyceroyl phosphate. Reaction R01061 (gapA, gap2), as in step 5 of module M00003.
7. 3-Phospho-D-glyceroyl phosphate <=> 3-Phospho-D-glycerate. Reaction R01512 (pgk), as in step 4 of module M00003.
8. 3-Phospho-D-glycerate <=> 2-Phospho-D-glycerate. Reaction R01518 (gpmI), as in step 3 of module M00003.
9. 2-Phospho-D-glycerate <=> Phosphoenolpyruvate. Reaction R00658 (eno), as in step 2 of module M00003.
10. Phosphoenolpyruvate <=> Pyruvate. ATP + Pyruvate <=> ADP + Phosphoenolpyruvate (R00200, EC 2.7.1.40). Catalysed by pyruvate kinase: pykF (FIV01_02060), pykA (FIV01_09785).

Reductive citrate cycle (Arnon-Buchanan cycle) (module M00173, partly present):
1. Acetyl-CoA <=> Pyruvate. Reaction R01196 or R10866.
2. Pyruvate <=> Phosphoenolpyruvate. ATP + Pyruvate + H2O <=> AMP + Phosphoenolpyruvate + Orthophosphate (R00199, EC 2.7.9.2). Catalysed by pyruvate, water dikinase: ppsA (FIV01_17380).
3. Phosphoenolpyruvate <=> Oxaloacetate. Orthophosphate + Oxaloacetate <=> H2O + Phosphoenolpyruvate + CO2 (R00345, EC 4.1.1.31). Catalysed by phosphoenolpyruvate carboxylase: ppc (FIV01_01075).
4. Oxaloacetate <=> (S)-Malate. Reaction R00342 (mdh), as in step 10 of module M00009.
5. (S)-Malate <=> Fumarate. Reaction R01082 (fumB, fumC), as in step 9 of module M00009.
6. Fumarate <=> Succinate. Reaction R02164 (sdhA, sdhB, sdhC, sdhD, frdA, frdB, frdC, frdD), as in step 8 of module M00009.
7. Succinate <=> Succinyl-CoA. Reaction R00405 (sucD, sucC), as in step 7 of module M00009.
8. Succinyl-CoA <=> 2-Oxoglutarate. Reaction R01197.
9. 2-Oxoglutarate <=> Isocitrate. Reaction R00267 (icd2), as in step 3 of module M00009.
10. Isocitrate <=> cis-Aconitate. Reaction R01900 (acnB), as in step 2 of module M00009.
11. cis-Aconitate <=> Citrate. Reaction R01325 (acnB), as in step 2 of module M00009.
12. Citrate <=> (3S)-Citryl-CoA. Reaction R01322.
13. (3S)-Citryl-CoA <=> Oxaloacetate + Acetyl-CoA. Reaction R00354.

C5 isoprenoid biosynthesis, non-mevalonate pathway (module M00096, partly present):
1. D-Glyceraldehyde 3-phosphate + Pyruvate <=> 1-Deoxy-D-xylulose 5-phosphate. Pyruvate + D-Glyceraldehyde 3-phosphate <=> 1-Deoxy-D-xylulose 5-phosphate + CO2 (R05636, EC 2.2.1.7). Catalysed by 1-deoxy-D-xylulose-5-phosphate synthase: dxs (FIV01_10855).
2. 1-Deoxy-D-xylulose 5-phosphate <=> 2-C-Methyl-D-erythritol 4-phosphate. 2-C-Methyl-D-erythritol 4-phosphate + NADP+ <=> 1-Deoxy-D-xylulose 5-phosphate + NADPH + H+ (R05688, EC 1.1.1.267). Catalysed by 1-deoxy-D-xylulose-5-phosphate reductoisomerase: dxr (FIV01_11210).
3. 2-C-Methyl-D-erythritol 4-phosphate <=> 4-(Cytidine 5'-diphospho)-2-C-methyl-D-erythritol. 2-C-Methyl-D-erythritol 4-phosphate + CTP <=> 4-(Cytidine 5'-diphospho)-2-C-methyl-D-erythritol + Diphosphate (R05633, EC 2.7.7.60). Catalysed by 2-C-methyl-D-erythritol 4-phosphate cytidylyltransferase: ispD (FIV01_12465).
4. 4-(Cytidine 5'-diphospho)-2-C-methyl-D-erythritol <=> 2-Phospho-4-(cytidine 5'-diphospho)-2-C-methyl-D-erythritol. 4-(Cytidine 5'-diphospho)-2-C-methyl-D-erythritol + ATP <=> 2-Phospho-4-(cytidine 5'-diphospho)-2-C-methyl-D-erythritol + ADP (R05634, EC 2.7.1.148). Catalysed by 4-diphosphocytidyl-2-C-methyl-D-erythritol kinase: ispE (FIV01_04005).
5. 2-Phospho-4-(cytidine 5'-diphospho)-2-C-methyl-D-erythritol <=> 2-C-Methyl-D-erythritol 2,4-cyclodiphosphate. 2-Phospho-4-(cytidine 5'-diphospho)-2-C-methyl-D-erythritol <=> 2-C-Methyl-D-erythritol 2,4-cyclodiphosphate + CMP (R05637, EC 4.6.1.12). Catalysed by 2-C-methyl-D-erythritol 2,4-cyclodiphosphate synthase: ispF (FIV01_12460).
6. 2-C-Methyl-D-erythritol 2,4-cyclodiphosphate <=> 1-Hydroxy-2-methyl-2-butenyl 4-diphosphate. 2-C-Methyl-D-erythritol 2,4-cyclodiphosphate + 2 Reduced ferredoxin <=> 1-Hydroxy-2-methyl-2-butenyl 4-diphosphate + H2O + 2 Oxidized ferredoxin (R08689, EC 1.17.7.1). Catalysed by (E)-4-hydroxy-3-methylbut-2-enyl-diphosphate synthase: ispG (FIV01_03125). Alternatively: 1-Hydroxy-2-methyl-2-butenyl 4-diphosphate + H2O + Oxidized flavodoxin <=> 2-C-Methyl-D-erythritol 2,4-cyclodiphosphate + Reduced flavodoxin (R10859, EC 1.17.7.3). Catalysed by (E)-4-hydroxy-3-methylbut-2-enyl-diphosphate synthase: ispG.
7. 1-Hydroxy-2-methyl-2-butenyl 4-diphosphate <=> Isopentenyl diphosphate. 1-Hydroxy-2-methyl-2-butenyl 4-diphosphate + 2 Reduced ferredoxin + 2 H+ <=> Isopentenyl diphosphate + 2 Oxidized ferredoxin + H2O (R05884, EC 1.17.7.4). Catalysed by 4-hydroxy-3-methylbut-2-en-1-yl diphosphate reductase: ispH (FIV01_02670).
8. Isopentenyl diphosphate <=> Dimethylallyl diphosphate. Reaction R01123.

Pimeloyl-ACP biosynthesis, BioC-BioH pathway, malonyl-ACP => pimeloyl-ACP (module M00572, partly present):
1. Malonyl-[acyl-carrier protein] <=> Malonyl-[acp] methyl ester. S-Adenosyl-L-methionine + Malonyl-[acyl-carrier protein] <=> S-Adenosyl-L-homocysteine + Malonyl-[acp] methyl ester (R09543, EC 2.1.1.197). Catalysed by malonyl-CoA O-methyltransferase: bioC1 (FIV01_05980).
2. Malonyl-[acp] methyl ester <=> 3-Ketoglutaryl-[acp] methyl ester. Malonyl-[acp] methyl ester + Malonyl-[acyl-carrier protein] <=> 3-Ketoglutaryl-[acp] methyl ester + CO2 + Acyl-carrier protein (R10115, EC 2.3.1.179, 2.3.1.41). Catalysed by 3-oxoacyl-[acyl-carrier-protein] synthase I: fabB; 3-oxoacyl-[acyl-carrier-protein] synthase II: fabF.
3. 3-Ketoglutaryl-[acp] methyl ester <=> 3-Hydroxyglutaryl-[acp] methyl ester. 3-Ketoglutaryl-[acp] methyl ester + NADPH + H+ <=> 3-Hydroxyglutaryl-[acp] methyl ester + NADP+ (R10116, EC 1.1.1.100). Catalysed by 3-oxoacyl-[acyl-carrier protein] reductase: fabG1, fabG2.
4. 3-Hydroxyglutaryl-[acp] methyl ester <=> Enoylglutaryl-[acp] methyl ester. 3-Hydroxyglutaryl-[acp] methyl ester <=> Enoylglutaryl-[acp] methyl ester + H2O (R10117, EC 4.2.1.59). Catalysed by 3-hydroxyacyl-[acyl-carrier-protein] dehydratase: fabZ.
5. Enoylglutaryl-[acp] methyl ester <=> Glutaryl-[acp] methyl ester. Reaction R10118.
6. Glutaryl-[acp] methyl ester <=> 3-Ketopimeloyl-[acp] methyl ester. Glutaryl-[acp] methyl ester + Malonyl-[acyl-carrier protein] <=> 3-Ketopimeloyl-[acp] methyl ester + CO2 + Acyl-carrier protein (R10119, EC 2.3.1.179, 2.3.1.41). Catalysed by 3-oxoacyl-[acyl-carrier-protein] synthase I: fabB; 3-oxoacyl-[acyl-carrier-protein] synthase II: fabF.
7. 3-Ketopimeloyl-[acp] methyl ester <=> 3-Hydroxypimeloyl-[acp] methyl ester. 3-Ketopimeloyl-[acp] methyl ester + NADPH + H+ <=> 3-Hydroxypimeloyl-[acp] methyl ester + NADP+ (R10120, EC 1.1.1.100). Catalysed by 3-oxoacyl-[acyl-carrier protein] reductase: fabG1, fabG2.
8. 3-Hydroxypimeloyl-[acp] methyl ester <=> Enoylpimeloyl-[acp] methyl ester. 3-Hydroxypimeloyl-[acp] methyl ester <=> Enoylpimeloyl-[acp] methyl ester + H2O (R10121, EC 4.2.1.59). Catalysed by 3-hydroxyacyl-[acyl-carrier-protein] dehydratase: fabZ.
9. Enoylpimeloyl-[acp] methyl ester <=> Pimeloyl-[acyl-carrier protein] methyl ester. Reaction R10122.
10. Pimeloyl-[acyl-carrier protein] methyl ester <=> Pimeloyl-[acyl-carrier protein]. Pimeloyl-[acyl-carrier protein] methyl ester + H2O <=> Pimeloyl-[acyl-carrier protein] + Methanol (R09725, EC 3.1.1.85). Catalysed by pimeloyl-[acyl-carrier protein] methyl ester esterase: bioH1 (FIV01_00605).

Formaldehyde assimilation, serine pathway (module M00346, partly present):
1. Glycine <=> L-Serine. 5,10-Methylenetetrahydrofolate + Glycine + H2O <=> Tetrahydrofolate + L-Serine (R00945, EC 2.1.2.1). Catalysed by glycine hydroxymethyltransferase: glyA1 (FIV01_03525), glyA2 (FIV01_10225), glyA3 (FIV01_17170).
2. L-Serine <=> Hydroxypyruvate. L-Serine + Glyoxylate <=> Hydroxypyruvate + Glycine (R00588, EC 2.6.1.45). Catalysed by alanine-glyoxylate transaminase / serine-glyoxylate transaminase / serine-pyruvate transaminase: pucG (FIV01_01690).
3. Hydroxypyruvate <=> D-Glycerate. D-Glycerate + NAD+ <=> Hydroxypyruvate + NADH + H+ (R01388, EC 1.1.1.29). Catalysed by glycerate dehydrogenase: FIV01_12745.
4. D-Glycerate <=> 2-Phospho-D-glycerate. D-Glycerate + ATP <=> 2-Phospho-D-glycerate + ADP (R08572, EC 2.7.1.165). Catalysed by glycerate 2-kinase: garK (FIV01_17955).
5. 2-Phospho-D-glycerate <=> Phosphoenolpyruvate. Reaction R00658 (eno), as in step 2 of module M00003.
6. Phosphoenolpyruvate <=> Oxaloacetate. Reaction R00345 (ppc), as in step 3 of module M00173.
7. Oxaloacetate <=> (S)-Malate. Reaction R00342 (mdh), as in step 10 of module M00009.
8. (S)-Malate <=> L-Malyl-CoA. Reaction R01256.
9. L-Malyl-CoA <=> Glyoxylate. Reaction R00473.
10. Glyoxylate <=> Glycine. Reaction R00588 (pucG), as in step 2 of module M00346.

Photorespiration (module M00532, partly present):
1. D-Ribulose 1,5-bisphosphate <=> 2-Phosphoglycolate + 3-Phospho-D-glycerate. Reaction R03140.
2. 2-Phosphoglycolate <=> Glycolate. 2-Phosphoglycolate + H2O <=> Glycolate + Orthophosphate (R01334, EC 3.1.3.18). Catalysed by phosphoglycolate phosphatase: gph1 (FIV01_01175).
3. Glycolate + Oxygen <=> Glyoxylate + Hydrogen peroxide. Reaction R00475.
4. Hydrogen peroxide => Oxygen. 2 Hydrogen peroxide <=> Oxygen + 2 H2O (R00009, EC 1.11.1.6). Catalysed by catalase: srpA (FIV01_04360), katA (FIV01_04585), katB (FIV01_14415).
5. From the product of step 3: Glyoxylate + L-Glutamate <=> 2-Oxoglutarate + Glycine. Glycine + 2-Oxoglutarate <=> Glyoxylate + L-Glutamate (R00372, EC 2.6.1.44). Catalysed by alanine-glyoxylate transaminase / serine-glyoxylate transaminase / serine-pyruvate transaminase: pucG.
- Alternative to step 5: Glyoxylate <=> Glycine. L-Alanine + Glyoxylate <=> Pyruvate + Glycine (R00369, EC 2.6.1.44). Catalysed by alanine-glyoxylate transaminase / serine-glyoxylate transaminase / serine-pyruvate transaminase: pucG.
6. Glycine <=> L-Serine. Reaction R00945 (glyA1, glyA2, glyA3), as in step 1 of module M00346.
7. L-Serine + Glyoxylate <=> Hydroxypyruvate + Glycine. Reaction R00588 (pucG), as in step 2 of module M00346.
8. Hydroxypyruvate <=> D-Glycerate. Reaction R01388 (FIV01_12745), as in step 3 of module M00346.
9. D-Glycerate <=> 3-Phospho-D-glycerate. Reaction R01514.
10. From the product of step 7: Glycine <=> Ammonia. Reaction R01221 (gcvP, pdhD, lpdA, gcvT2, gcvH), as in step 4 of module M00621.

Siroheme biosynthesis, glutamyl-tRNA => siroheme (module M00846, partly present):
1. L-Glutamyl-tRNA(Glu) <=> (S)-4-Amino-5-oxopentanoate. Reaction R04109 (hemA), as in step 2 of module M00121.
2. (S)-4-Amino-5-oxopentanoate <=> 5-Aminolevulinate. Reaction R02272 (hemL), as in step 3 of module M00121.
3. 5-Aminolevulinate <=> Porphobilinogen. Reaction R00036 (hemB), as in step 4 of module M00121.
4. Porphobilinogen <=> Hydroxymethylbilane. Reaction R00084 (hemC), as in step 5 of module M00121.
5. Hydroxymethylbilane <=> Uroporphyrinogen III. Reaction R03165 (hemD), as in step 6 of module M00121.
6. Uroporphyrinogen III <=> Precorrin 2. 2 S-Adenosyl-L-methionine + Uroporphyrinogen III <=> 2 S-Adenosyl-L-homocysteine + Precorrin 2 (R03194, EC 2.1.1.107). Catalysed by uroporphyrin-III C-methyltransferase: cysG2 (FIV01_13185); uroporphyrin-III C-methyltransferase: hemX (FIV01_13960).
7. Precorrin 2 <=> Sirohydrochlorin. Precorrin 2 + NAD+ <=> Sirohydrochlorin + NADH + H+ (R03947, EC 1.3.1.76). Catalysed by precorrin-2 dehydrogenase: cysG1 (FIV01_07055).
8. Sirohydrochlorin <=> Siroheme. Reaction R02864.

F420 biosynthesis, archaea (module M00378, partly present):
1. 5-Amino-6-(1-D-ribitylamino)uracil <=> 5-Amino-5-(4-hydroxybenzyl)-6-(D-ribitylimino)-5,6-dihydrouracil. 5-Amino-6-(1-D-ribitylamino)uracil + L-Tyrosine + S-Adenosyl-L-methionine <=> 5-Amino-5-(4-hydroxybenzyl)-6-(D-ribitylimino)-5,6-dihydrouracil + Iminoglycine + L-Methionine + 5'-Deoxyadenosine (R12161, EC 2.5.1.147). Catalysed by FO synthase: bioB1 (FIV01_04135), mqnE (FIV01_04140).
2. 5-Amino-5-(4-hydroxybenzyl)-6-(D-ribitylimino)-5,6-dihydrouracil <=> 7,8-Didemethyl-8-hydroxy-5-deazariboflavin. 5-Amino-5-(4-hydroxybenzyl)-6-(D-ribitylimino)-5,6-dihydrouracil + S-Adenosyl-L-methionine <=> 7,8-Didemethyl-8-hydroxy-5-deazariboflavin + Ammonia + L-Methionine + 5'-Deoxyadenosine (R12162, EC 4.3.1.32). Catalysed by FO synthase: bioB1, mqnE.
3. New starting compound: (2S)-2-Phospholactate <=> (2S)-Lactyl-2-diphospho-5'-guanosine. (2S)-2-Phospholactate + GTP <=> (2S)-Lactyl-2-diphospho-5'-guanosine + Diphosphate (R09397, EC 2.7.7.68). Catalysed by 2-phospho-L-lactate/phosphoenolpyruvate guanylyltransferase: cofC (FIV01_04150).
4. (2S)-Lactyl-2-diphospho-5'-guanosine + 7,8-Didemethyl-8-hydroxy-5-deazariboflavin <=> Coenzyme F420-0. 7,8-Didemethyl-8-hydroxy-5-deazariboflavin + (2S)-Lactyl-2-diphospho-5'-guanosine <=> Coenzyme F420-0 + GMP (R09398, EC 2.7.8.28). Catalysed by LPPG:FO 2-phospho-L-lactate transferase: cofD (FIV01_04145).
5. Coenzyme F420-0 <=> Coenzyme F420-1. Coenzyme F420-0 + GTP + L-Glutamate <=> Coenzyme F420-1 + GDP + Orthophosphate (R09399, EC 6.3.2.31). Catalysed by coenzyme F420-0:L-glutamate ligase / coenzyme F420-1:gamma-L-glutamate ligase: fbiB (FIV01_04155).
6. Coenzyme F420-1 <=> Coenzyme F420. Coenzyme F420-1 + GTP + L-Glutamate <=> Coenzyme F420 + GDP + Orthophosphate (R09400, EC 6.3.2.34). Catalysed by coenzyme F420-0:L-glutamate ligase / coenzyme F420-1:gamma-L-glutamate ligase: fbiB.

Pantothenate biosynthesis, valine/L-aspartate => pantothenate (module M00119, partly present):
1. L-Valine <=> 3-Methyl-2-oxobutanoic acid. Reaction R01214 (ilvE), as in step 5 of module M00019.
